Sulfoquinovose degradation, sulfoquinovose => glucose in an organism or community that the file does not name
Subsystem of kegg_model (ArnaudBelcour/kegg2bipartitegraph), a genome-scale metabolic model of an organism or community that the file does not name. It holds 3 reactions and 3 genes.

1. D-glucose:NADP+ 6-oxidoreductase (R12997)
   D-Glucose + NADP+ => 6-Dehydro-D-glucose + NADPH + H+  (cytosol)
   Genes: K26057

2. 6-sulfo-alpha-D-quinovose,FMNH2:oxygen oxidoreductase (R13569)
   6-Sulfo-alpha-D-quinovose + Reduced FMN + Oxygen => 6-Dehydro-D-glucose + FMN + Sulfite + H2O  (cytosol)
   Genes: K26058 or K28637

3. 6-sulfo-beta-D-quinovose,FMNH2:oxygen oxidoreductase (R13570)
   6-Sulfo-beta-D-quinovose + Reduced FMN + Oxygen => 6-Dehydro-D-glucose + FMN + Sulfite + H2O  (cytosol)
   Genes: K26058 or K28637